SRR9205708.asm1 (Gibbons-Lab/2021_microbiome_course_data): Mannan Metabolism
Organism: an organism or community that the file does not name
3 reactions and 1 gene.
The model file names no subsystems; reactions are grouped by the subsystem or pathway that their identifiers have in BiGG, VMH, KEGG or MetaCyc, so a group may be only a fragment of its pathway.

- H2O + Mannotetraose -> D-Mannose + Mannotriose (beta-1,4) in the cytosol. Mannase, encoded by k141_61_2.
- H2O + Mannotriose (beta-1,4) -> D-Mannose + Mannobiose (beta-1,4) in the cytosol. Mannase, encoded by k141_61_2.
- H2O + Mannobiose (beta-1,4) -> 2 D-Mannose in the cytosol. Mannase, encoded by k141_61_2.